Pathway: Two-component system - Burkholderia thailandensis 2002721643
KEGG pathway bthl02020
Organism: Burkholderia thailandensis 2002721643 (Prokaryotes > Bacteria > Betaproteobacteria > Burkholderia)
Projected from a reference pathway through KEGG orthologs, so not all of it need apply to this organism.
Class: Environmental Information Processing > Signal transduction

Two-component signal transduction systems enable bacteria to sense, respond, and adapt to changes in their environment or in their intracellular state. Each two-component system consists of a sensor protein-histidine kinase (HK) and a response regulator (RR). In the prototypical two-component pathway, the sensor HK phosphorylates its own conserved His residue in response to a signal(s) in the environment. Subsequently, the phosphoryl group of HK is transferred onto a specific Asp residue on the RR. The activated RR can then effect changes in cellular physiology, often by regulating gene expression. Two-component pathways thus often enable cells to sense and respond to stimuli by inducing changes in transcription.

Interactions and regulation (reference wiring, genes placed by orthology)
Key: -> activation, -| inhibition, => induced expression, =| repressed expression, --- binding, -+- dissociation, ..> indirect effect, -/- lost interaction, ... state change.
Orthophosphate is linked to phoR (relation type not given)
phoR -> phoB/BG87_3508 [phoB] (phosphorylation)
phoB/BG87_3508 [phoB] => BG87_209 [ALP]/BG87_210 [ALP]
Nitrate/Nitrite is linked to BG87_1755 [narX] (relation type not given)
BG87_1755 [narX] -> BG87_1754 [narL]/BG87_5078 [narL] (phosphorylation)
BG87_1754 [narL]/BG87_5078 [narL] => BG87_1759 [narG]/BG87_3990 [narG]; narH; narJ; narI
Potassium cation is linked to BG87_2001 [envZ]/BG87_3004 [envZ] (relation type not given)
BG87_2001 [envZ]/BG87_3004 [envZ] -> BG87_2002 [ompR]/BG87_3005 [ompR] (phosphorylation)
D-Glucose is linked to BG87_5262 [rcsC] (relation type not given)
Copper is linked to BG87_4120 [cusS]/BG87_5500 [cusS] (relation type not given)
BG87_4120 [cusS]/BG87_5500 [cusS] -> BG87_4119 [cusR]/BG87_5501 [cusR] (phosphorylation)
Potassium cation -> BG87_2869 [kdpD]
BG87_2869 [kdpD] -> BG87_2868 [kdpE] (phosphorylation)
BG87_2868 [kdpE] => kdpA; kdpB; kdpC
BG87_4467 [tctE]/BG87_505 [tctE] -> BG87_4468 [tctD]/BG87_504 [tctD] (phosphorylation)
glnD -> glnB
glnB -> BG87_1750 [glnL]
BG87_1750 [glnL] -> ntrC (phosphorylation)
ntrC => glnA/BG87_4686 [glnA]/BG87_1733 [glnA]
Nitrogen is linked to BG87_1750 [glnL] and BG87_404 [ntrY] (relation type not given)
BG87_404 [ntrY] -> BG87_403 [ntrX] (phosphorylation)
Succinate/(S)-Malate/L-Aspartate is linked to BG87_143 [dctB] (relation type not given)
BG87_143 [dctB] -> BG87_142 [dctD] (phosphorylation)
BG87_142 [dctD] => BG87_1093 [dctA]/BG87_144 [dctA]
rpoN => BG87_3247 [pilA]
the complex of BG87_5276 [cheA]/BG87_701 [cheA] + aer2 group (aer2, BG87_3277 [aer], BG87_4866 [aer], BG87_703 [tsr], BG87_240 [tsr], BG87_2368 [tsr], BG87_4923 [tsr], BG87_4208 [tsr], BG87_4428 [mcp], BG87_4695 [mcp], BG87_105 [mcp], BG87_5574 [mcp], BG87_3938 [mcp], BG87_673 [mcp], BG87_2522 [mcp], BG87_2274 [mcp]) + BG87_702 [cheW]/BG87_2273 [cheW]/BG87_5277 [cheW] -> cheY group (cheY, BG87_5275 [cheY], BG87_700 [cheY], BG87_4329 [cheY]); BG87_5281 [cheB]/BG87_5282 [cheB]/BG87_706 [cheB] (phosphorylation)
BG87_5281 [cheB]/BG87_5282 [cheB]/BG87_706 [cheB] -| aer2 group (demethylation)
BG87_5279 [cheR]/BG87_704 [cheR] -> aer2 group (methylation)
the complex of BG87_5626 [wspA] + BG87_5627 [wspB]/BG87_5629 [wspD] + BG87_5630 [wspE] -> BG87_5631 [wspF] (phosphorylation)
BG87_5631 [wspF] -| BG87_5626 [wspA] (demethylation)
BG87_5628 [wspC] -> BG87_5626 [wspA] (methylation)
BG87_376 [regB] -> BG87_375 [regA] (phosphorylation)
BG87_375 [regA] => PH_c-552/BG87_3071 [CYC]/BG87_5583 [CYC]; petA; BG87_910 [CYTB]; BG87_911 [CYC1]; BG87_4362 [ccoN]; BG87_4363 [ccoO]; cydA/BG87_4889 [cydA]; cydB; BG87_2210 [cydX]/BG87_90 [cydX]
flgM -| BG87_717 [fliA]/BG87_5301 [fliA]

Genes
phoR (BG87_2664): phosphate regulon sensor kinase PhoR [K07636; EC 2.7.13.3]
phoB (BG87_2665): phosphate regulon transcriptional regulatory protein PhoB [K07657]
BG87_3508: hypothetical protein [K07657]
BG87_209: alkaline phosphatase family protein [K01077; EC 3.1.3.1]
BG87_210: alkaline phosphatase family protein [K01077; EC 3.1.3.1]
pstS (BG87_2670): phosphate ABC transporter, phosphate-binding protein PstS [K02040]
BG87_2001: HAMP domain protein [K07638; EC 2.7.13.3]
BG87_3004: HAMP domain protein [K07638; EC 2.7.13.3]
BG87_2002: hypothetical protein [K07659]
BG87_3005: hypothetical protein [K07659]
BG87_3221: peptidase Do family protein [K04771; EC 3.4.21.107]
BG87_1624: peptidase Do family protein [K04771; EC 3.4.21.107]
BG87_2551: PDZ domain protein [K04771; EC 3.4.21.107]
BG87_2766: efflux transporter, RND family, MFP subunit [K07799]
BG87_2767: acrB/AcrD/AcrF family protein [K07788]
BG87_2768: acrB/AcrD/AcrF family protein [K07789]
BG87_4120: heavy metal sensor kinase family protein [K07644; EC 2.7.13.3]
BG87_5500: heavy metal sensor kinase family protein [K07644; EC 2.7.13.3]
BG87_4119: response regulator [K07665]
BG87_5501: response regulator [K07665]
BG87_696: flagellar transcriptional activator family protein [K02403]
BG87_1252: flagellar transcriptional activator family protein [K02403]
flhC (BG87_697): flagellar transcriptional regulator FlhC [K02402]
BG87_5272: hypothetical protein [K02406]
BG87_684: hypothetical protein [K02406]
BG87_717: RNA polymerase sigma factor, FliA/WhiG family protein [K02405]
BG87_5301: RNA polymerase sigma factor, FliA/WhiG family protein [K02405]
motA (BG87_5273): flagellar motor stator protein MotA [K02556]
motA (BG87_698): flagellar motor stator protein MotA [K02556]
BG87_2869: universal stress family protein [K07646; EC 2.7.13.3]
BG87_2868: hypothetical protein [K07667]
kdpA (BG87_2872): K+-transporting ATPase, A subunit [K01546]
kdpB (BG87_2871): K+-transporting ATPase, B subunit [K01547; EC 7.2.2.6]
kdpC (BG87_2870): K+-transporting ATPase, C subunit [K01548]
BG87_4467: HAMP domain protein [K07649; EC 2.7.13.3]
BG87_505: his Kinase A domain protein [K07649; EC 2.7.13.3]
BG87_4468: hypothetical protein [K07774]
BG87_504: hypothetical protein [K07774]
BG87_109: cytochrome oxidase assembly family protein [K02259; EC 1.17.99.9]
lsdA (BG87_4613): levansucrase [K00692; EC 2.4.1.10]
dnaA (BG87_643): chromosomal replication initiator protein DnaA [K02313]
BG87_2345: efflux transporter, RND family, MFP subunit [K18094]
BG87_2344: RND transporter, hydrophobe/amphiphile efflux-1 family protein [K18095]
BG87_4185: D-ala-D-ala dipeptidase family protein [K08641; EC 3.4.13.22]
BG87_4970: hpcH/HpaI aldolase/citrate lyase family protein [K01644; EC 4.1.3.34]
BG87_4979: hpcH/HpaI aldolase/citrate lyase family protein [K01644; EC 4.1.3.34]
BG87_3404: hpcH/HpaI aldolase/citrate lyase family protein [K01644; EC 4.1.3.34]
BG87_1755: GAF domain protein [K07673; EC 2.7.13.3]
BG87_1754: bacterial regulatory s, luxR family protein [K07684]
BG87_5078: bacterial regulatory s, luxR family protein [K07684]
BG87_1759: nitrate reductase, alpha subunit [K00370; EC 1.7.5.1, 1.7.99.-]
BG87_3990: nitrate reductase, alpha subunit [K00370; EC 1.7.5.1, 1.7.99.-]
narH (BG87_1758): nitrate reductase, beta subunit [K00371; EC 1.7.5.1, 1.7.99.-]
narH (BG87_3991): nitrate reductase, beta subunit [K00371; EC 1.7.5.1, 1.7.99.-]
narI (BG87_3993): respiratory nitrate reductase, gamma subunit [K00374; EC 1.7.5.1, 1.7.99.-]
narI (BG87_1756): respiratory nitrate reductase, gamma subunit [K00374; EC 1.7.5.1, 1.7.99.-]
narJ (BG87_3992): nitrate reductase molybdenum cofactor assembly chaperone [K00373]
narJ (BG87_1757): nitrate reductase molybdenum cofactor assembly chaperone [K00373]
BG87_3759: response regulator [K07675; EC 2.7.13.3]
BG87_5262: response regulator [K07677; EC 2.7.13.3]
BG87_5263: bacterial regulatory s, luxR family protein [K07687]
BG87_5321: bacterial regulatory s, luxR family protein [K07687]
BG87_2567: bacterial regulatory s, luxR family protein [K07687]
BG87_330: bacterial regulatory s, luxR family protein [K07689]
BG87_5265: bacterial extracellular solute-binding s, 3 family protein [K07679; EC 2.7.13.3]
BG87_1688: fatty acid desaturase family protein [K10255; EC 1.14.19.23, 1.14.19.45]
BG87_2569: spore Coat Protein U domain protein [K27078]
BG87_2572: fimbrial family protein [K27078]
BG87_3031: fimbrial family protein [K27078]
BG87_3030: spore Coat Protein U domain protein [K27078]
BG87_2573: spore Coat Protein U domain protein [K27078]
BG87_2571: hypothetical protein [K07346]
BG87_3032: hypothetical protein [K07346]
BG87_2570: outer membrane usher family protein [K07347]
BG87_3033: outer membrane usher family protein [K07347]
BG87_5238: hypothetical protein [K07347]
BG87_2362: flp/Fap pilin component family protein [K02651]
BG87_2442: flp/Fap pilin component family protein [K02651]
BG87_5008: flp/Fap pilin component family protein [K02651]
BG87_5009: flp/Fap pilin component family protein [K02651]
cpaB (BG87_2360): Flp pilus assembly protein CpaB [K02279]
cpaB (BG87_2439): Flp pilus assembly protein CpaB [K02279]
cpaB (BG87_5012): Flp pilus assembly protein CpaB [K02279]
BG87_2359: bacterial type II and III secretion system family protein [K02280]
BG87_2438: bacterial type II and III secretion system family protein [K02280]
BG87_5013: bacterial type II and III secretion system family protein [K02280]
BG87_2357: response regulator [K02282]
BG87_2437: response regulator [K02282]
BG87_5018: response regulator [K02282]
BG87_2356: ABC transporter family protein [K02283; EC 7.4.2.8]
BG87_2436: type II/IV secretion system family protein [K02283; EC 7.4.2.8]
BG87_5019: ABC transporter family protein [K02283; EC 7.4.2.8]
BG87_2435: type II secretion system (T2SS), F family protein [K12510]
BG87_5020: type II secretion system (T2SS), F family protein [K12510]
BG87_2355: type II secretion system (T2SS), F family protein [K12510]
BG87_2354: type II secretion system (T2SS), F family protein [K12511]
BG87_2434: type II secretion system (T2SS), F family protein [K12511]
BG87_5021: type II secretion system (T2SS), F family protein [K12511]
BG87_2433: tetratricopeptide repeat family protein [K27079]
BG87_2431: tad-like Flp pilus-assembly family protein [K27080]
BG87_3356: tad-like Flp pilus-assembly family protein [K27080]
glnD (BG87_1934): protein-P-II uridylyltransferase [K00990; EC 2.7.7.59]
glnB (BG87_3015): nitrogen regulatory protein P-II [K04751]
BG87_1750: sensory box protein [K07708; EC 2.7.13.3]
ntrC (BG87_1751): nitrogen regulation protein NR [K07712]
glnA (BG87_1749): glutamine synthetase, type I [K01915; EC 6.3.1.2]
BG87_4686: glutamine synthetase, catalytic domain protein [K01915; EC 6.3.1.2]
BG87_1733: glutamine synthetase, catalytic domain protein [K01915; EC 6.3.1.2]
BG87_404: HAMP domain protein [K13598; EC 2.7.13.3]
BG87_403: bacterial regulatory, Fis family protein [K13599]
BG87_2048: acetyl-CoA C-acyltransferase family protein [K00626; EC 2.3.1.9]
BG87_198: acetyl-CoA C-acyltransferase family protein [K00626; EC 2.3.1.9]
BG87_2156: acetyl-CoA C-acyltransferase family protein [K00626; EC 2.3.1.9]
BG87_482: acetyl-CoA C-acyltransferase family protein [K00626; EC 2.3.1.9]
BG87_2161: acetyl-CoA C-acyltransferase family protein [K00626; EC 2.3.1.9]
BG87_143: his Kinase A domain protein [K10125; EC 2.7.13.3]
BG87_142: AAA domain family protein [K10126]
BG87_1093: dicarboxylate symporter family protein [K11103]
BG87_144: dicarboxylate symporter family protein [K11103]
rpoN (BG87_57): RNA polymerase sigma-54 factor [K03092]
BG87_3247: hypothetical protein [K02650]
BG87_5279: methyltransferase domain protein [K00575; EC 2.1.1.80]
BG87_704: cheR methyltransferase, SAM binding domain protein [K00575; EC 2.1.1.80]
BG87_4428: methyl-accepting chemotaxis (MCP) signaling domain protein [K03406]
BG87_4695: hypothetical protein [K03406]
BG87_105: methyl-accepting chemotaxis (MCP) signaling domain protein [K03406]
aer2 (BG87_5278): aerotaxis transducer Aer2 domain protein [K03406]
BG87_5574: methyl-accepting chemotaxis (MCP) signaling domain protein [K03406]
BG87_3938: methyl-accepting chemotaxis (MCP) signaling domain protein [K03406]
BG87_673: methyl-accepting chemotaxis (MCP) signaling domain protein [K03406]
BG87_2522: hypothetical protein [K03406]
BG87_2274: methyl-accepting chemotaxis (MCP) signaling domain protein [K03406]
BG87_703: hypothetical protein [K05874]
BG87_240: hypothetical protein [K05874]
BG87_2368: hypothetical protein [K05874]
BG87_4923: methyl-accepting chemotaxis (MCP) signaling domain protein [K05874]
BG87_4208: methyl-accepting chemotaxis (MCP) signaling domain protein [K05874]
BG87_3277: sensory box protein [K03776]
BG87_4866: sensory box protein [K03776]
BG87_702: cheW-like domain protein [K03408]
BG87_2273: cheW-like domain protein [K03408]
BG87_5277: cheW-like domain protein [K03408]
BG87_5276: cheW-like domain protein [K03407; EC 2.7.13.3]
BG87_701: cheW-like domain protein [K03407; EC 2.7.13.3]
BG87_5275: response regulator [K03413]
BG87_700: response regulator [K03413]
cheY (BG87_707): chemotaxis protein CheY [K03413]
BG87_4329: response regulator [K03413]
BG87_5281: cheB methylesterase family protein [K03412; EC 3.1.1.61, 3.5.1.44]
BG87_5282: cheB methylesterase family protein [K03412; EC 3.1.1.61, 3.5.1.44]
BG87_706: cheB methylesterase family protein [K03412; EC 3.1.1.61, 3.5.1.44]
BG87_5628: tetratricopeptide repeat family protein [K13486]
BG87_5626: methyl-accepting chemotaxis (MCP) signaling domain protein [K13487]
BG87_5627: cheW-like domain protein [K13488]
BG87_5629: cheW-like domain protein [K13489]
BG87_5630: cheW-like domain protein [K13490]
BG87_5631: cheB methylesterase family protein [K13491; EC 3.1.1.61]
BG87_1118: ABC transporter family protein [K10004; EC 7.4.2.1]
BG87_1117: amino ABC transporter, permease, 3-TM region, His/Glu/Gln/Arg/opine family domain protein [K10002]
BG87_1116: amino ABC transporter, permease, 3-TM region, His/Glu/Gln/Arg/opine family domain protein [K10003]
BG87_1115: bacterial extracellular solute-binding s, 3 family protein [K10001]
gltI (BG87_4400): glutamate/aspartate periplasmic-binding protein [K10001]
BG87_3149: cyclic nucleotide-binding domain protein [K10914]
glsA (BG87_4531): glutaminase A [K01425; EC 3.5.1.2]
BG87_376: his Kinase A domain protein [K15011; EC 2.7.13.3]
BG87_375: bacterial regulatory, Fis family protein [K15012]
petA (BG87_909): ubiquinol-cytochrome c reductase, iron-sulfur subunit [K00411; EC 7.1.1.8]
BG87_910: hypothetical protein [K00412]
BG87_911: cytochrome C1 family protein [K00413]
PH_c-552 (BG87_739): cytochrome c [K08738]
BG87_3071: cytochrome c family protein [K08738]
BG87_5583: cytochrome c family protein [K08738]
BG87_4362: cytochrome C and Quinol oxidase polypeptide I family protein [K00404; EC 7.1.1.9]
BG87_4363: cytochrome c family protein [K00405]
BG87_4889: bacterial Cytochrome Ubiquinol Oxidase family protein [K00425; EC 7.1.1.7]
cydA (BG87_88): cytochrome d ubiquinol oxidase subunit 1 [K00425; EC 7.1.1.7]
cydB (BG87_4890): cytochrome d ubiquinol oxidase, subunit II [K00426; EC 7.1.1.7]
cydB (BG87_89): cytochrome d ubiquinol oxidase, subunit II [K00426; EC 7.1.1.7]
BG87_2210: cyd operon protein YbgT [K00424; EC 7.1.1.7]
BG87_90: cyd operon protein YbgT [K00424; EC 7.1.1.7]
BG87_933: outer membrane efflux family protein [K12340]
BG87_5175: outer membrane efflux family protein [K12340]
BG87_3876: outer membrane efflux family protein [K12340]
BG87_5673: polysaccharide biosynthesis/export family protein [K01991]
BG87_1215: polysaccharide biosynthesis/export family protein [K01991]
BG87_1240: polysaccharide biosynthesis/export family protein [K01991]
BG87_6: polysaccharide biosynthesis/export family protein [K01991]
BG87_1241: low molecular weight phosphotyrosine phosphatase family protein [K25307; EC 3.1.3.48]
BG87_5672: low molecular weight phosphotyrosine phosphatase family protein [K25307; EC 3.1.3.48]
BG87_1778: low molecular weight phosphotyrosine phosphatase family protein [K25307; EC 3.1.3.48]
BG87_5674: capsular exopolysaccharide family domain protein [K16692; EC 2.7.10.3]
BG87_1242: exopolysaccharide transport family protein [K16692; EC 2.7.10.3]
BG87_5518: chain length determinant family protein [K16692; EC 2.7.10.3]
BG87_5465: UDP-N-acetylglucosamine 2-epimerase [K01791; EC 5.1.3.14]
BG87_4255: autoinducer synthetase family protein [K13061; EC 2.3.1.184]
BG87_3969: autoinducer synthetase family protein [K13061; EC 2.3.1.184]
BG87_4253: sigma-70, region 4 family protein [K19666]
BG87_4425: bacterial regulatory s, luxR family protein [K19666]
BG87_4127: RNA polymerase sigma factor, sigma-70 family protein [K23514]
BG87_4126: fecR family protein [K07165]
BG87_2568: response regulator [K20973; EC 2.7.13.3]
flgM (BG87_5302): flagellar biosynthesis anti-sigma factor FlgM [K02398]
flgM (BG87_302): flagellar biosynthesis anti-sigma factor FlgM [K02398]

Compounds on the reference map, across all species
Oxygen; Orthophosphate; L-Glutamate; D-Glucose; Manganese; Oxaloacetate; Zinc cation; Succinate; L-Aspartate; L-Glutamine; Copper; Nitrite; D-Glucose 6-phosphate; Fumarate; (S)-Malate; Citrate; Acetoacetate; CO; Potassium cation; Nitrate; Hydrogen; Nickel; Magnesium cation; Ubiquinone; Nitric oxide; L-Noradrenaline; Nitrogen; L-Adrenaline; Menaquinone; L-Fucose; Trimethylamine N-oxide; Bacitracin; Tetrathionate; (3R)-3-Hydroxydodecanoyl-[acyl-carrier protein]; 2-Demethylmenaquinone; Fe-enterobactin; Vancomycin; Lead; Polymyxin B; N-(3-(S)-Hydroxybutyryl)homoserine lactone; 3-Hydroxy-palmitic acid methyl ester; Ramoplanin A2; Colistin sulfate; Fe3+; AI-2; 3',5'-Cyclic diGMP; CAI-1; 12-Methyltetradecanoic acid; cis-11-Methyl-2-dodecenoic acid; AIP-1; CSP; AIP-2; AIP-3; AIP-4; AgrD1 peptide

Related pathways
Oxidative phosphorylation; Peptidoglycan biosynthesis; Nitrogen metabolism; Bacterial chemotaxis; Flagellar assembly; Bacterial secretion system
